iYL1228 strain model iKP_SF1197: Butanoate Metabolism
Organism: Klebsiella pneumoniae strain iKP_SF1197
4 reactions and 2 genes.

- (S)-2-Acetolactate + H+ => R Acetoin C4H8O2 + CO2 in the cytosol. Acetolactate decarboxylase (EC 4.1.1.5), encoded by KPSF_04445.
- R Acetoin C4H8O2 + Nicotinamide adenine dinucleotide => Diacetyl C4H6O2 + H+ + Nicotinamide adenine dinucleotide - reduced in the cytosol. Acetoin dehydrogenase (EC 1.1.1.303), encoded by KPSF_04443.
- R Acetoin C4H8O2 + Nicotinamide adenine dinucleotide phosphate => Diacetyl C4H6O2 + H+ + Nicotinamide adenine dinucleotide phosphate - reduced in the cytosol. Acetoin dehydrogenase, encoded by KPSF_04443.
- R R 2 3 Butanediol C4H10O2 + Nicotinamide adenine dinucleotide <=> R Acetoin C4H8O2 + H+ + Nicotinamide adenine dinucleotide - reduced in the cytosol. R R  butanediol dehydrogenase (EC 1.1.1.4), no gene assigned.

Genes: KPSF_04445, KPSF_04443